cyclopropane fatty acid (CFA) biosynthesis in an organism or community that the file does not name
Subsystem of filtered-Reactions.tbl (DriesClose/Validation-PaRMMoSaHN), a genome-scale metabolic model of an organism or community that the file does not name. It holds 5 reactions and 1 gene.

1. S-Adenosyl-L-methionine:unsaturated-phospholipid methyltransferase (cyclizing) (rxn06373_c0), EC 2.1.1.79
   S-Adenosyl-L-methionine + Phospholipid olefinic fatty acid -> H+ + S-Adenosyl-homocysteine + Phospholipid cyclopropane fatty acid  (cytosol)
   Genes: NOEMGP_10970

2. cyclopropane fatty acid synthase (Phosphatidylethanolamine, n-C16:0) (rxn08206_c0), EC 2.1.1.79
   2 S-Adenosyl-L-methionine + phosphatidylethanolamine dihexadec-9enoyl -> 3 H+ + 2 S-Adenosyl-homocysteine + cyclopropane phosphatidylethanolamine dihexadec-9,10-cyclo-anoyl  (cytosol)
   Genes: NOEMGP_10970

3. cyclopropane fatty acid synthase (Phosphatidylglycerol, n-C16:0) (rxn08207_c0), EC 2.1.1.79
   2 S-Adenosyl-L-methionine + Phosphatidylglycerol dihexadec-9-enoyl -> 2 H+ + 2 S-Adenosyl-homocysteine + cyclopropane phosphatidylglycerol dihexadec-9,10-cyclo-anoyl  (cytosol)
   Genes: NOEMGP_10970

4. cyclopropane fatty acid synthase (Phosphatidylethanolamine, n-C18:0) (rxn08208_c0), EC 2.1.1.79
   2 S-Adenosyl-L-methionine + phosphatidylethanolamine dioctadec-11-enoyl -> 3 H+ + 2 S-Adenosyl-homocysteine + cyclopropane phosphatidylethanolamine dioctadec-11,12-cyclo-anoyl  (cytosol)
   Genes: NOEMGP_10970

5. cyclopropane fatty acid synthase (Phosphatidylglycerol, n-C18:0) (rxn08209_c0), EC 2.1.1.79
   2 S-Adenosyl-L-methionine + Phosphatidylglycerol dioctadec-11-enoyl -> 2 H+ + 2 S-Adenosyl-homocysteine + cyclopropane phosphatidylglycerol dioctadec-11,12-cyclo-anoyl  (cytosol)
   Genes: NOEMGP_10970